Porphyrin and chlorophyll metabolism in an organism or community that the file does not name
Subsystem of album_for_community (mishakula-group/Dechloromonas_agitata_GSM), a genome-scale metabolic model of an organism or community that the file does not name. It holds 28 reactions and 22 genes.
The model file names no subsystems; reactions are grouped by the subsystem or pathway that their identifiers have in BiGG, VMH, KEGG or MetaCyc, so a group may be only a fragment of its pathway.

reaction | equation | compartment | EC | gene rule | PMID
rxn00029_c: 5-Aminolevulinate hydro-lyase(adding 5-aminolevulinate and | 2 5-Aminolevulinate-c → H-e + 2 H2O-e + Porphobilinogen-c | cytosol | 4.2.1.24 | Malb_1303 | -
rxn00060_c: Porphobilinogen ammonia-lyase (polymerizing) | H2O-e + 4 Porphobilinogen-c → 4 NH3-e + Hydroxymethylbilane-c | cytosol | 2.5.1.61, 4.3.1.8 | Malb_838 | -
rxn02264_c: Hydroxymethylbilane hydro-lyase(cyclizing) | Hydroxymethylbilane-c ⇌ H2O-e + UroporphyrinogenIII-c | cytosol | 4.2.1.75 | Malb_417 | -
rxn03540_c: adenosylcobyric acid synthase (glutamine-hydrolysing) | 4 ATP-c + 4 H2O-e + Adenosyl-cobyrinate-diamide-c + 4 L-Glutamine-c → 4 H-e + 4 ADP-c + 4 Phosphate-e + 4 L-Glutamate-c + Adenosylcobyric-acid-c | cytosol | 6.3.5.10 | Malb_2776 | -
rxn06937_c: L-Glutamate:tRNA(Glu) ligase (AMP-forming) | ATP-c + L-Glutamate-c + tRNA-Glu-c → PPi-e + H-e + AMP-c + L-Glutamyl-tRNA-Glu-c | cytosol | 6.1.1.17, 6.1.1.24 | Malb_1714 | -
rxn06591_c: L-glutamate-semialdehyde: NADP+ | H-e + NADPH-c + L-Glutamyl-tRNA-Glu-c ⇌ NADP-c + tRNA-Glu-c + L-Glutamate1-semialdehyde-c | cytosol | 1.2.1.70 | Malb_4041 | -
rxn01629_c: (S)-4-Amino-5-oxopentanoate 4,5-aminomutase | 5-Aminolevulinate-c ⇌ L-Glutamate1-semialdehyde-c | cytosol | 5.4.3.8 | Malb_3943 | -
rxn03384_c: Uroporphyrinogen I carboxy-lyase | 4 H-e + UroporphyrinogenI-c ⇌ 4 CO2-e + CoproporphyrinogenI-c | cytosol | 4.1.1.37 | Malb_1354 | -
rxn04704_c: coproporphyrinogen-III:S-adenosyl-L-methionine | 2 Adenosyl-L-methionine-c + CoproporphyrinogenIII-c ⇌ 2 L-Methionine-c + 2 5-Deoxyadenosine-c + 2 CO2-e + ProtoporphyrinogenIX-c | cytosol | 1.3.98.3, 1.3.99.22 | Malb_254 | -
rxn02303_c: Coproporphyrinogen:oxygen oxidoreductase(decarboxylating) | 2 H-e + O2-e + CoproporphyrinogenIII-c ⇌ 2 H2O-e + 2 CO2-e + ProtoporphyrinogenIX-c | cytosol | 1.3.3.3 | Malb_2667 | -
rxn02288_c: Uroporphyrinogen-III carboxy-lyase | 4 H-e + UroporphyrinogenIII-c ⇌ 4 CO2-e + CoproporphyrinogenIII-c | cytosol | 4.1.1.37 | Malb_1354 | -
rxn08707_c: Heme O synthase | H2O-e + Farnesyldiphosphate-c + Heme-c ⇌ PPi-e + H-e + hemeO-c | cytosol | 2.5.1.- | Malb_2244 | -
rxn03535_c: ATP:cob(I)yrinic acid-a,c-diamide Cobeta-adenosyltransferase | H-e + ATP-c + CobIyrinate-diamide-c → Triphosphate-c + Adenosyl-cobyrinate-diamide-c | cytosol | 2.5.1.17 | Malb_62 | -
rxn04052_c: precorrin-8X methylmutase | 2 H-e + Cobalt-precorrin-8-c ⇌ Cobyrinate-c | cytosol | 5.4.1.2, 5.4.99.60 | Malb_1258 or Malb_669 | -
rxn03537_c: Adenosyl cobinamide phosphate guanyltransferase | GTP-c + Adenosyl-cobinamide-phosphate-c ⇌ PPi-e + H-e + Adenosylcobinamide-GDP-c | cytosol | 2.7.7.62 | Malb_2583 | -
rxn03538_c: Adenosylcobalamin 5'-phosphate synthase | Adenosylcobinamide-GDP-c + alpha-Ribazole-c ⇌ H-e + GMP-c + Calomide-c | cytosol | 2.7.8.26 | Malb_2384 | -
rxn04413_c: rxn04413 | GTP-c + Adenosyl-cobinamide-c ⇌ H-e + GDP-c + Adenosyl-cobinamide-phosphate-c | cytosol | 2.7.1.156 | Malb_2583 | -
rxn11650_c: cob(II)yrinic acid-a,c-diamide:FMN oxidoreductase | FMNH2-c + 2 CobIIyrinate-diamide-c ⇌ 3 H-e + FMN-c + 2 CobIyrinate-diamide-c | cytosol | 1.16.8.1 | Malb_2990 | -
rxn05029_c: ATP:cobinamide Cobeta-adenosyltransferase | H-e + ATP-c + Cobinamide-c → Triphosphate-c + Adenosyl-cobinamide-c | cytosol | 2.5.1.17 | Malb_62 | -
rxn03536_c: Adenosyl cobinamide kinase | ATP-c + Adenosyl-cobinamide-c → H-e + ADP-c + Adenosyl-cobinamide-phosphate-c | cytosol | 2.7.1.156 | Malb_2583 | -
rxn02897_c: Nicotinate-nucleotide:dimethylbenzimidazole | Nicotinate-ribonucleotide-c + Dimethylbenzimidazole-c ⇌ H-e + Niacin-c + alpha-Ribazole-5-phosphate-c | cytosol | 2.4.2.21 | Malb_2894 | -
rxn03150_c: alpha-ribazole 5-phosphate phosphatase | H2O-e + alpha-Ribazole-5-phosphate-c → Phosphate-e + alpha-Ribazole-c | cytosol | 3.1.3.73 | Malb_2341 | -
rxn02056_c: S-Adenosyl-L-methionine:uroporphyrin-III C-methyltransferase | 2 H-e + Siroheme-c ⇌ Fe2-c + Sirohydrochlorin-c | cytosol | 4.99.1.4 | Malb_2054 | -
rxn00224_c: Protoporphyrin ferro-lyase | Fe2-c + Protoporphyrin-c ⇌ 2 H-e + Heme-c | cytosol | 4.99.1.1 | Malb_1599 | -
rxn03512_c: Precorrin 8X 11,12-methylmutase | 3 H-e + Precorrin-8-c ⇌ Hydrogenobyrinate-c | cytosol | 5.4.1.2, 5.4.99.61 | Malb_669 or Malb_1258 | -
rxn10476_c: cobaltochelatase | ATP-c + H2O-e + Co2-e + Hydrogenobyrinate-diamide-c → 2 H-e + ADP-c + Phosphate-e + CobIIyrinate-diamide-c | cytosol | 6.6.1.2 | Malb_3272 | -
rxn02304_c: Protoporphyrinogen-IX:oxygen oxidoreductase | 3 O2-e + 2 ProtoporphyrinogenIX-c → 6 H2O-e + 2 Protoporphyrin-c | cytosol | 1.3.3.4 | - | -
rxn02774_c: S-Adenosyl-L-methionine:uroporphyrin-III C-methyltransferase | NAD-c + Precorrin-2 → 2 H-e + NADH-c + Sirohydrochlorin-c | cytosol | 1.3.1.76 | - | -